Nicotinate and nicotinamide metabolism in Parabacteroides sp. HGS0025
Subsystem of 1078087.0 (lanl/friendlyNets), a genome-scale metabolic model of Parabacteroides sp. HGS0025. It holds 13 reactions and 10 genes.
The model file names no subsystems; reactions are grouped by the subsystem or pathway that their identifiers have in BiGG, VMH, KEGG or MetaCyc, so a group may be only a fragment of its pathway.

1. NAD+ phosphohydrolase (rxn00076_c0), EC 3.6.1.22, 3.6.1.9
   H2O + NAD → AMP + 2 H+ + Nicotinamide ribonucleotide  (cytosol)
   Genes: KKB52084.1

2. Nicotinamide ribonucleotide phosphohydrolase (rxn01670_c0), EC 3.1.3.5
   Nicotinamide ribonucleotide + H2O → N-Ribosylnicotinamide + Phosphate  (cytosol)
   Genes: KKB46267.1

3. N-Ribosylnicotinamide:orthophosphate ribosyltransferase (rxn01646_c0), EC 2.4.2.1
   Phosphate + N-Ribosylnicotinamide ⇌ Nicotinamide + H+ + Ribose 1-phosphate  (cytosol)
   Genes: KKB51804.1 or KKB45255.1

4. Nicotinate D-ribonucleoside:orthophosphate ribosyltransferase (rxn01647_c0), EC 2.4.2.1
   Phosphate + Nicotinate D-ribonucleoside ⇌ Niacin + H+ + Ribose 1-phosphate  (cytosol)
   Genes: KKB51804.1 or KKB45255.1

5. Nicotinate D-ribonucleotide:diphosphate phosphoribosyltransferase (rxn01265_c0), EC 2.4.2.11
   PRPP + Niacin → PPi + Nicotinate ribonucleotide  (cytosol)

6. Nicotinate D-ribonucleotide phosphohydrolase (rxn02400_c0), EC 3.1.3.5
   Nicotinate ribonucleotide + H2O → Nicotinate D-ribonucleoside + Phosphate  (cytosol)
   Genes: KKB46267.1

7. ATP:nicotinamide-nucleotide adenylyltransferase (rxn02155_c0), EC 2.7.7.1, 2.7.7.18
   ATP + Nicotinate ribonucleotide ⇌ Deamido-NAD + PPi  (cytosol)
   Genes: KKB52813.1

8. deamido-NAD+:ammonia ligase (AMP-forming) (rxn00138_c0), EC 6.3.1.5, 6.3.5.1
   ATP + NH3 + Deamido-NAD → NAD + PPi + AMP + 2 H+  (cytosol)
   Genes: KKB49830.1

9. ATP:nicotinamide-nucleotide adenylyltransferase (rxn00105_c0), EC 2.7.7.1, 2.7.7.18
   ATP + Nicotinamide ribonucleotide → NAD + PPi  (cytosol)
   Genes: KKB52813.1

10. ATP:NAD+ 2'-phosphotransferase (rxn00077_c0), EC 2.7.1.23
   ATP + NAD → NADP + ADP + H+  (cytosol)
   Genes: KKB53163.1

11. L-aspartate:oxygen oxidoreductase (rxn00338_c0), EC 1.4.3.16
   O2 + L-Aspartate → H2O2 + H+ + Iminoaspartate  (cytosol)
   Genes: KKB46890.1

12. glycerone phosphate:iminosuccinate alkyltransferase (cyclizing) (rxn02988_c0), EC 2.5.1.72
   Glycerone-phosphate + Iminoaspartate → Quinolinate + 2 H2O + Phosphate  (cytosol)
   Genes: KKB46857.1

13. Nicotinate-nucleotide:pyrophosphate phosphoribosyltransferase (carboxylating) (rxn02402_c0), EC 2.4.2.19
   H+ + PRPP + Quinolinate → CO2 + PPi + Nicotinate ribonucleotide  (cytosol)
   Genes: KKB52486.1

Genes: KKB46857.1, KKB46267.1, KKB52486.1, KKB52813.1, KKB51804.1, KKB45255.1, KKB52084.1, KKB53163.1, KKB46890.1, KKB49830.1